KBase model GCF_000194605.1: Peptidoglycan biosynthesis
Organism: Fluviicola taffensis DSM 16823
5 reactions and 3 genes.
The model file names no subsystems; reactions are grouped by the subsystem or pathway that their identifiers have in BiGG, VMH, KEGG or MetaCyc, so a group may be only a fragment of its pathway.

1. Undecaprenyl-diphosphate phosphohydrolase, EC 3.6.1.27
   H2O + Bactoprenyl diphosphate -> Phosphate + 2 H+ + Undecaprenylphosphate  (cytosol)
   Genes: FLUTA_RS04640

2. UDPMurAc(oyl-L-Ala-D-gamma-Glu-L-Lys-D-Ala-D-Ala):undecaprenyl-phosphate phospho-N-acetylmuramoyl-pentapeptide-transferase, EC 2.7.8.13
   Undecaprenylphosphate + UDPMurAc(oyl-L-Ala-D-gamma-Glu-L-Lys-D-Ala-D-Ala) <-> UMP + MurAc(oyl-L-Ala-D-gamma-Glu-L-Lys-D-Ala-D-Ala)-diphospho- undecaprenol  (cytosol)
   Genes: FLUTA_RS11080

3. UDP-N-acetylmuramoyl-L-alanyl-gamma-D-glutamyl-meso-2,6-diaminopimeloyl-D-alanyl-D-alanine:undecaprenyl-phosphate phospho-N-acetylmuramoyl-pentapeptide-transferase, EC 2.7.8.13
   Undecaprenylphosphate + UDP-N-acetylmuramoyl-L-alanyl-D-glutamyl-6-carboxy-L-lysyl-D-alanyl- D-alanine <-> UMP + Undecaprenyl-diphospho-N-acetylmuramoyl-L-alanyl-D-glutamyl-meso-2-6-diaminopimeloyl-D-alanyl-D-alanine  (cytosol)
   Genes: FLUTA_RS11080

4. UDP-N-acetyl-D-glucosamine:undecaprenyl-diphospho-N-acetylmuramoyl-L-alanyl-gamma-D-glutamyl-meso-2,6-diaminopimeloyl-D-alanyl-D-alanine 4-beta-N-acetylglucosaminlytransferase, EC 2.4.1.227
   UDP-N-acetylglucosamine + Undecaprenyl-diphospho-N-acetylmuramoyl-L-alanyl-D-glutamyl-meso-2-6-diaminopimeloyl-D-alanyl-D-alanine <-> UDP + Undecaprenyl-diphospho-N-acetylmuramoyl--N-acetylglucosamine-L-ala-D-glu-meso-2-6-diaminopimeloyl-D-ala-D-ala  (cytosol)
   Genes: FLUTA_RS11100

5. UDP-N-acetyl-D-glucosamine:N-acetyl-alpha-D-muramyl(oyl-L-Ala-gamma-D-Glu-L-Lys-D-Ala-D-Ala)-diphosphoundecaprenol 4-beta-N-acetylglucosaminlytransferase, EC 2.4.1.227
   UDP-N-acetylglucosamine + MurAc(oyl-L-Ala-D-gamma-Glu-L-Lys-D-Ala-D-Ala)-diphospho- undecaprenol <-> UDP + Undecaprenyl-diphospho-N-acetylmuramoyl-(N-acetylglucosamine)-L-alanyl-gamma-D-glutamyl-L-lysyl-D-alanyl-D-alanine  (cytosol)
   Genes: FLUTA_RS11100